# Type I polyketide structures - Streptomyces sp. SAT1
KEGG pathway strt01052
Organism: Streptomyces sp. SAT1 (Prokaryotes > Bacteria > Actinomycetota > Streptomyces)
Genes are placed on KEGG's reference pathway by orthology. The organism may not use every step.
Class: Metabolism > Metabolism of terpenoids and polyketides

## Genes
  A8713_28275: 3-hydroxyacyl-CoA dehydrogenase [K16024]
  A8713_28280: methoxymalonate biosynthesis protein [K16025]
  A8713_28285: acyl-CoA dehydrogenase [K16026; EC 1.2.99.11]
  A8713_28290: hypothetical protein [K16027]
  A8713_28295: SAM-dependent methyltransferase [K16028]
